One subsystem of AGORA2 Blautia nov ERR2230064, a genome-scale metabolic model of Blautia nov ERR2230064, version 2.01: 39 reactions and 24 genes.

- N-Acetyl-beta-D-mannosaminyl-1,4-N-acetyl-D- glucosaminyldiphosphoundecaprenol + 45 CDPglycerol <-> 45 CMP + 45 H+ + Prenol-45n teichoic acid in the cytosol. CDP-glycerol polyglycerophosphate glycerophosphotransferase, encoded by ERR2230064.contigs.RAST.CDS.1905 and unknown gene.
- 45 D-alanine + 45 ATP + Prenol-45n teichoic acid -> 45 AMP + 45 H2O + 45 Diphosphate + Prenol-45n teichoic acid-alanine substituted in the cytosol. D-alanine-polyphosphoribitol ligase, no gene assigned.
- Peptidoglycan polymer (n-1 subunits) + Prenol-45n teichoic acid-alanine substituted <-> glycerol teichoic acid (n=45), linked, D-ala substituted + Undecaprenyl phosphate in the cytosol. Teichoic acid D-alanine substituted export, encoded by ERR2230064.contigs.RAST.CDS.423 and (ERR2230064.contigs.RAST.CDS.1072 or ERR2230064.contigs.RAST.CDS.422).
- UDP-N-acetyl-alpha-D-glucosamine(2-) + Undecaprenyl phosphate -> UMP + Undecaprenyl diphospho N-acetyl-glucosamine in the cytosol. UDP-N-acetylglucosamine:undecaprenylphosphate N-acetylglucosamine -1-phosphate transferase (EC 2.7.8.33), no gene assigned.
- H2O + 30 UDP-N-acetyl-D-galactosamine(2-) + 30 UDPglucose <-> minor teichoic acid (acetylgalactosamine glucose phosphate, n=30) + 30 UDP + 30 UMP in the cytosol. Minor teichoic acid synthesis (n=30), encoded by ERR2230064.contigs.RAST.CDS.2445.
- 45 UDP-N-acetyl-D-galactosamine(2-) + 45 UDP-D-glucuronate <-> 45 H+ + teichuronic acid (GlcA + GalNac, 45 repeating unit) + 45 UDP + 45 UMP in the cytosol. teichuronic acid n=45 unlinked GalNAc-GlcA repeated, encoded by unknown genes and ERR2230064.contigs.RAST.CDS.1904 and unknown genes.
- UDP-N-acetylmuramoyl-L-alanyl-gamma-D-glutamyl-L-lysyl-D-alanyl-D-alanine + Undecaprenyl phosphate -> Undecaprenyl-diphospho-N-acetylmuramoyl-L-alanyl-gamma-D-glutamyl-L-lysyl-D-alanyl-D-alanine + UMP in the cytosol. phospho-N-acetylmuramoyl-pentapeptide-transferase (gamma-glutamate) (EC 2.7.8.13), encoded by ERR2230064.contigs.RAST.CDS.2045.
- Undecaprenyl-diphospho-N-acetylmuramoyl-L-alanyl-gamma-D-glutamyl-L-lysyl-D-alanyl-D-alanine + UDP-N-acetyl-alpha-D-glucosamine(2-) -> H+ + Undecaprenyl-diphospho-N-acetylmuramoyl-(N-acetylglucosamine)-L-alanyl-gamma-D-glutamyl-L-lysyl-D-alanyl-D-alanine + UDP in the cytosol. UDP-N-acetylglucosamine-N-acetylmuramyl-(pentapeptide)pyrophosphoryl-undecaprenol N-acetylglucosamine transferase (EC 2.4.1.227), encoded by ERR2230064.contigs.RAST.CDS.1768.
- ATP + Ammonium + Undecaprenyl-diphospho-N-acetylmuramoyl-(N-acetylglucosamine)-L-alanyl-gamma-D-glutamyl-L-lysyl-D-alanyl-D-alanine -> ADP + H+ + phosphate + Undecaprenyl-diphospho-N-acetylmuramoyl-(N-acetylglucosamine)-L-alanyl-D-isoglutaminyl-L-lysyl-D-alanyl-D-alanine in the cytosol. glutamine synthetase (uaaGgla) (EC 6.3.1.2), encoded by ERR2230064.contigs.RAST.CDS.807.
- Undecaprenyl phosphate + UDP-N-acetylmuramoyl-L-alanyl-D-glutamyl-meso-2,6-diaminopimeloyl-D-alanyl-D-alanine -> Undecaprenyl-diphospho-N-acetylmuramoyl-L-alanyl-D-glutamyl-meso-2,6-diaminopimeloyl-D-alanyl-D-alanine + UMP in the cytosol. phospho-N-acetylmuramoyl-pentapeptide-transferase (meso-2,6-diaminopimelate) (EC 2.7.8.13), encoded by ERR2230064.contigs.RAST.CDS.2045.
- UDP-N-acetyl-alpha-D-glucosamine(2-) + Undecaprenyl-diphospho-N-acetylmuramoyl-L-alanyl-D-glutamyl-meso-2,6-diaminopimeloyl-D-alanyl-D-alanine -> H+ + Undecaprenyl-diphospho-N-acetylmuramoyl-(N-acetylglucosamine)-L-ala-D-glu-meso-2,6-diaminopimeloyl-D-ala-D-ala + UDP in the cytosol. UDP-N-acetylglucosamine-N-acetylmuramyl-(pentapeptide)pyrophosphoryl-undecaprenol N-acetylglucosamine transferase (EC 2.4.1.227), encoded by ERR2230064.contigs.RAST.CDS.1768.
- ATP + Ammonium + Undecaprenyl-diphospho-N-acetylmuramoyl-(N-acetylglucosamine)-L-ala-D-glu-meso-2,6-diaminopimeloyl-D-ala-D-ala -> ADP + H+ + phosphate + Undecaprenyl-diphospho-N-acetylmuramoyl-(N-acetylglucosamine)-L-alanyl-D-glutaminyl-meso-2,6-diaminopimeloyl-D-alanyl-D-alanine in the cytosol. glutamine synthetase (uaagmda) (EC 6.3.1.2), encoded by ERR2230064.contigs.RAST.CDS.807.
- Peptidoglycan polymer (n-1 subunits) + H+ + Undecaprenyl-diphospho-N-acetylmuramoyl-(N-acetylglucosamine)-L-ala-D-glu-meso-2,6-diaminopimeloyl-D-ala-D-ala -> Peptidoglycan polymer (n subunits) + CO2 + Undecaprenyl diphosphate in the cytosol. Peptidoglycan subunit synthesis, encoded by ERR2230064.contigs.RAST.CDS.226.
- H2O + Undecaprenyl diphosphate -> H+ + phosphate + Undecaprenyl phosphate in the cytosol. undecaprenyl-diphosphatase (EC 3.6.1.27), encoded by ERR2230064.contigs.RAST.CDS.398 or ERR2230064.contigs.RAST.CDS.2160.
- Peptidoglycan polymer (n-1 subunits) + Prenol-45n teichoic acid-glucose substituted <-> glycerol teichoic acid (n=45), linked, glucose substituted + Undecaprenyl phosphate in the cytosol. Teichoic acid glucose substituted export, encoded by (ERR2230064.contigs.RAST.CDS.1072 or ERR2230064.contigs.RAST.CDS.422) and ERR2230064.contigs.RAST.CDS.423.
- Peptidoglycan polymer (n-1 subunits) + Prenol-45n teichoic acid <-> glycerol teichoic acid (n=45), linked, unsubstituted + Undecaprenyl phosphate in the cytosol. Teichoic acid unsubstituted export, encoded by ERR2230064.contigs.RAST.CDS.423 and (ERR2230064.contigs.RAST.CDS.422 or ERR2230064.contigs.RAST.CDS.1072).
- Prenol-45n teichoic acid + 45 UDPglucose <-> 45 H+ + Prenol-45n teichoic acid-glucose substituted + 45 UDP in the cytosol. Polyglycerol-phosphate alpha-glucosyltransferase, no gene assigned.
- Acetyl-CoA + D-Glucosamine 1-phosphate -> N-Acetyl-D-glucosamine 1-phosphate + CoA + H+ in the cytosol. glucosamine-1-phosphate N-acetyltransferase (EC 2.3.1.157), encoded by unknown gene and ERR2230064.contigs.RAST.CDS.2864.
- ATP + Ammonium + Undecaprenyl-diphospho-N-acetylmuramoyl-(N-acetylglucosamine)-L-alanyl-D-glutamyl-L-lysyl-D-alanyl-D-alanine -> ADP + H+ + phosphate + Undecaprenyl-diphospho-N-acetylmuramoyl-(N-acetylglucosamine)-L-alanyl-D-glutaminyl-L-lysyl-D-alanyl-D-alanine in the cytosol. glutamine synthetase (uaaAgld) (EC 6.3.1.2), encoded by ERR2230064.contigs.RAST.CDS.807.
- Glycerol 3-phosphate + fa6coa,Iso-C16:0 CoA Isohexadecanoyl-CoA <-> 1-hexadecanoyl-sn-glycerol 3-phosphate + CoA in the cytosol. Hexadecanoyl(palmitoyl)-glycerol-3-phosphate O-acyltransferase, encoded by ERR2230064.contigs.RAST.CDS.2232 and ERR2230064.contigs.RAST.CDS.3099.
- D-Glucosamine 1-phosphate <-> D-Glucosamine 6-phosphate in the cytosol. phosphoglucosamine mutase (EC 5.4.2.10), encoded by ERR2230064.contigs.RAST.CDS.1158 or ERR2230064.contigs.RAST.CDS.758.
- Glycerol 3-phosphate + Stearoyl-CoA (n-C18:0CoA) -> 1-octadecanoyl-sn-glycerol 3-phosphate + CoA in the cytosol. Stearoyl-glycerol-3-phosphate O-acyltransferase, encoded by ERR2230064.contigs.RAST.CDS.3099 and ERR2230064.contigs.RAST.CDS.2232.
- Glycerol 3-phosphate + Tetradecanoyl-CoA (n-C14:0CoA) <-> 1-tetradecanoyl-sn-glycerol 3-phosphate + CoA in the cytosol. Tetradecanoyl-CoA(myristoyl)-glycerol-3-phosphate O-acyltransferase, encoded by ERR2230064.contigs.RAST.CDS.3099 and ERR2230064.contigs.RAST.CDS.2232.
- dTDP-4-dehydro-6-deoxy-alpha-D-glucose(2-) -> dTDP-4-dehydro-6-deoxy-L-mannose(2-) in the cytosol. DTDP-4-Dehydrorhamnose 3, 5-Epimerase (EC 5.1.3.13), encoded by ERR2230064.contigs.RAST.CDS.2197 or ERR2230064.contigs.RAST.CDS.424.
- 24 CDPglycerol + Diglucosyl-1,2 dimyristoylglycerol <-> 24 CMP + 24 H+ + Myristoyllipoteichoic acid (n=24), linked, unsubstituted in the cytosol. myristoyl-lipoteichoic acid synthesis (n=24), linked, unsubstituted (EC 2.7.8.12), encoded by ERR2230064.contigs.RAST.CDS.1905.
- 24 CDPglycerol + Diglucosyl-1,2 dipalmitoylglycerol <-> 24 CMP + 24 H+ + Palmitoyllipoteichoic acid (n=24), linked, unsubstituted in the cytosol. palmitoyl-lipoteichoic acid synthesis (n=24), linked, unsubstituted (EC 2.7.8.12), encoded by ERR2230064.contigs.RAST.CDS.1905.
- 24 CDPglycerol + Diglucosyl-1,2 distearoylglycerol <-> 24 CMP + 24 H+ + Stearoyllipoteichoic acid (n=24), linked, unsubstituted in the cytosol. stearoyl-lipoteichoic acid synthesis (n=24), linked, unsubstituted (EC 2.7.8.12), encoded by ERR2230064.contigs.RAST.CDS.1905.
- 24 CDPglycerol + Diglucosyl-1,2 dianteisopentadecanoylglycerol <-> Anteisopentadecanoyllipoteichoic acid (n=24), linked, unsubstituted + 24 CMP + 24 H+ in the cytosol. anteisopentadecanoyl-lipoteichoic acid synthesis (n=24), linked, unsubstituted (EC 2.7.8.12), encoded by ERR2230064.contigs.RAST.CDS.1905.
- 24 CDPglycerol + Diglucosyl-1,2 dianteisoheptadecanoylglycerol <-> Anteisoheptadecanoyllipoteichoic acid (n=24), linked, unsubstituted + 24 CMP + 24 H+ in the cytosol. anteisoheptadecanoyl-lipoteichoic acid synthesis (n=24), linked, unsubstituted (EC 2.7.8.12), encoded by ERR2230064.contigs.RAST.CDS.1905.
- 24 CDPglycerol + Diglucosyl-1,2 diisotetradecanoylglycerol <-> 24 CMP + 24 H+ + Isotetradecanoyllipoteichoic acid (n=24), linked, unsubstituted in the cytosol. isotetradecanoyl-lipoteichoic acid synthesis (n=24), linked, unsubstituted (EC 2.7.8.12), encoded by ERR2230064.contigs.RAST.CDS.1905.
- 24 CDPglycerol + Diglucosyl-1,2 diisopentadecanoylglycerol <-> 24 CMP + 24 H+ + Isopentadecanoyllipoteichoic acid (n=24), linked, unsubstituted in the cytosol. isopentadecanoyl-lipoteichoic acid synthesis (n=24), linked, unsubstituted (EC 2.7.8.12), encoded by ERR2230064.contigs.RAST.CDS.1905.
- 24 CDPglycerol + Diglucosyl-1,2 diisohexadecanoylglycerol <-> 24 CMP + 24 H+ + Isohexadecanoyllipoteichoic acid (n=24), linked, unsubstituted in the cytosol. isohexadecanoyl-lipoteichoic acid synthesis (n=24), linked, unsubstituted (EC 2.7.8.12), encoded by ERR2230064.contigs.RAST.CDS.1905.
- 24 CDPglycerol + Diglucosyl-1,2 diisoheptadecanoylglycerol <-> 24 CMP + 24 H+ + Isoheptadecanoyllipoteichoic acid (n=24), linked, unsubstituted in the cytosol. isoheptadecanoyl-lipoteichoic acid synthesis (n=24), linked, unsubstituted (EC 2.7.8.12), encoded by ERR2230064.contigs.RAST.CDS.1905.
- H+ + NADPH + UDP-N-acetyl-3-O-(1-carboxyvinyl)-D-glucosamine -> NADP+ + UDP-N-acetylmuramate in the cytosol. UDP-N-acetylenolpyruvoylglucosamine reductase (EC 1.1.1.158), encoded by ERR2230064.contigs.RAST.CDS.643.
- L-alanine + ATP + UDP-N-acetylmuramate -> ADP + H+ + phosphate + UDP-N-acetylmuramoyl-L-alanine in the cytosol. UDP-N-acetylmuramoyl-L-alanine synthetase (EC 6.3.2.8), encoded by ERR2230064.contigs.RAST.CDS.1749.
- ATP + D-Glutamate + UDP-N-acetylmuramoyl-L-alanine -> ADP + H+ + phosphate + UDP-N-acetylmuramoyl-L-alanyl-D-glutamate in the cytosol. UDP-N-acetylmuramoyl-L-alanyl-D-glutamate synthetase (EC 6.3.2.9), encoded by ERR2230064.contigs.RAST.CDS.2044.
- meso-2,6-Diaminoheptanedioate + ATP + UDP-N-acetylmuramoyl-L-alanyl-D-glutamate -> ADP + H+ + phosphate + UDP-N-acetylmuramoyl-L-alanyl-D-gamma-glutamyl-meso-2,6-diaminopimelate in the cytosol. UDP-N-acetylmuramoyl-L-alanyl-D-glutamyl-meso-2,6-diaminopimelate synthetase (EC 6.3.2.13), encoded by ERR2230064.contigs.RAST.CDS.2072.
- D-Alanyl-D-alanine + ATP + UDP-N-acetylmuramoyl-L-alanyl-D-gamma-glutamyl-meso-2,6-diaminopimelate -> ADP + H+ + phosphate + UDP-N-acetylmuramoyl-L-alanyl-D-glutamyl-meso-2,6-diaminopimeloyl-D-alanyl-D-alanine in the cytosol. UDP-N-acetylmuramoyl-L-alanyl-D-glutamyl-meso-2,6-diaminopimeloyl-D-alanyl-D-alanine synthetase (EC 6.3.2.15), no gene assigned.
- Farnesyl diphosphate + 8 Isopentenyl diphosphate -> 8 Diphosphate + Undecaprenyl diphosphate in the cytosol. Undecaprenyl diphosphate synthase (EC 2.5.1.31), encoded by ERR2230064.contigs.RAST.CDS.2296.

Genes: ERR2230064.contigs.RAST.CDS.1905, ERR2230064.contigs.RAST.CDS.2864, ERR2230064.contigs.RAST.CDS.807, ERR2230064.contigs.RAST.CDS.2232, ERR2230064.contigs.RAST.CDS.3099, ERR2230064.contigs.RAST.CDS.2045, ERR2230064.contigs.RAST.CDS.226, ERR2230064.contigs.RAST.CDS.1158, ERR2230064.contigs.RAST.CDS.758, ERR2230064.contigs.RAST.CDS.2197, ERR2230064.contigs.RAST.CDS.424, ERR2230064.contigs.RAST.CDS.2445, ERR2230064.contigs.RAST.CDS.423, ERR2230064.contigs.RAST.CDS.1072, ERR2230064.contigs.RAST.CDS.422, ERR2230064.contigs.RAST.CDS.1904, ERR2230064.contigs.RAST.CDS.2072, ERR2230064.contigs.RAST.CDS.1768, ERR2230064.contigs.RAST.CDS.2044, ERR2230064.contigs.RAST.CDS.1749, ERR2230064.contigs.RAST.CDS.643, ERR2230064.contigs.RAST.CDS.398, ERR2230064.contigs.RAST.CDS.2160, ERR2230064.contigs.RAST.CDS.2296

Subsystem: Cell wall biosynthesis